One subsystem of AGORA2 Lactobacillus jensenii 27 2 CHN, a genome-scale metabolic model of Lactobacillus jensenii 27 2 CHN, version 2.01: 15 reactions and 19 genes.
Reactions are grouped by the subsystem they have in other AGORA2 strains.

1. N-Acetylneuraminate 9-Phosphate Pyruvate-Lyase (Pyruvate-Phosphorylating), EC 2.5.1.57
   N-acetyl-D-mannosamine 6-phosphate(2-) + H2O + Phosphoenolpyruvate => N-Acetylneuraminate 9-phosphate + phosphate  (cytoplasm)
   Genes: WP_006587146.1

2. Hexosaminidase, EC 3.2.1.52
   N,N-diacetylchitobiose + H2O <=> 2 N-acetyl-D-glucosamine  (cytoplasm)
   Genes: HMPREF0525_RS03055

3. N-acetylmannosamine 6-phosphate epimerase, EC 5.1.3.9
   N-acetyl-D-mannosamine 6-phosphate(2-) <=> N-acetyl-D-glucosamine 6-phosphate(2-)  (cytoplasm)
   Genes: WP_006587272.1 or HMPREF0525_RS02490

4. N-Acetylglucosamine-6-Phosphate Deacetylase, EC 3.5.1.25
   N-acetyl-D-glucosamine 6-phosphate(2-) + H2O => Acetate + D-Glucosamine 6-phosphate  (cytoplasm)
   Genes: HMPREF0525_RS07185 or WP_006586183.1

5. Glucosamine-6-Phosphate Deaminase, EC 3.5.99.6
   D-Glucosamine 6-phosphate + H2O => D-Fructose 6-phosphate + Ammonium  (cytoplasm)
   Genes: HMPREF0525_RS06460 or WP_006587515.1

6. Glutamine-Fructose-6-Phosphate Transaminase, EC 2.6.1.16
   D-Fructose 6-phosphate + L-glutamine => D-Glucosamine 6-phosphate + L-glutamate  (cytoplasm)
   Genes: 575606.3.806.peg

7. UDPglucosamine 4-epimerase
   UDP-glucosamine <=> UDP-galactosamine  (cytoplasm)
   Genes: HMPREF0525_RS04885 or HMPREF0525_RS06350

8. UDP-N-Acetylglucosamine Diphosphorylase, EC 2.7.7.23
   N-Acetyl-D-glucosamine 1-phosphate + H+ + UTP => Diphosphate + UDP-N-acetyl-alpha-D-glucosamine(2-)  (cytoplasm)
   Genes: 575606.3.1182_5_4.peg

9. UDP-N-acetylglucosamine 2-epimerase, EC 5.1.3.14
   UDP-N-acetyl-alpha-D-glucosamine(2-) <=> UDP-N-acetyl-D-mannosamine  (cytoplasm)
   Genes: WP_006587072.1 or HMPREF0525_RS04995

10. beta-1,4-N-acetylmannosaminyltransferase, EC 2.4.1.187
   UDP-N-acetyl-D-mannosamine + Undecaprenyl diphospho N-acetyl-glucosamine <=> N-Acetyl-beta-D-mannosaminyl-1,4-N-acetyl-D- glucosaminyldiphosphoundecaprenol + H+ + UDP  (cytoplasm)
   Genes: HMPREF0525_RS06075

11. UDP-N-acetyl-D-glucosamine 2-epimerase (Hydrolysis), EC 3.2.1.183, 5.1.3.14, 5.1.3.7
   H2O + UDP-N-acetyl-alpha-D-glucosamine(2-) <=> N-acetyl-D-mannosamine + H+ + UDP  (cytoplasm)
   Genes: WP_006587072.1 or HMPREF0525_RS04995

12. N-acetylneuraminate synthase, EC 2.5.1.56, 4.1.3.19
   N-acetyl-D-mannosamine + H2O + Phosphoenolpyruvate => N-acetylneuraminate + phosphate  (cytoplasm)
   Genes: WP_006587146.1

13. UDP-N-Acetylglucosamine 4-Epimerase, EC 5.1.3.7
   UDP-N-acetyl-alpha-D-glucosamine(2-) <=> UDP-N-acetyl-D-galactosamine(2-)  (cytoplasm)
   Genes: HMPREF0525_RS06350 or HMPREF0525_RS04885

14. UDP-N-acetylglucosamine 1-carboxyvinyltransferase (EC 2.5.1.7)
   Phosphoenolpyruvate + UDP-N-acetyl-alpha-D-glucosamine(2-) <=> phosphate + UDP-N-acetyl-3-O-(1-carboxyvinyl)-D-glucosamine  (cytoplasm)
   Genes: WP_006585912.1 or HMPREF0525_RS00845

15. UDPgalactopyranose mutase, EC 5.4.99.9
   UDP-D-galactose(2-) => UDP-D-galacto-1,4-furanose  (cytoplasm)
   Genes: HMPREF0525_RS02350 or WP_022091133.1

Subsystem: Aminosugar metabolism